GintestinalisAssemblageADH (maureencarey/paradigm): Anaplerotic Reactions
Organism: an organism or community that the file does not name
5 reactions and 3 genes.
The model file names no subsystems; reactions are grouped by the subsystem or pathway that their identifiers have in BiGG, VMH, KEGG or MetaCyc, so a group may be only a fragment of its pathway.

1. Inorganic triphosphatase (PPA2), EC 3.6.1.25
   H2O + Inorganic triphosphate → H+ + Phosphate + Diphosphate  (cytosol)
   Genes: DHA2_8074-t26_1-p1
   Rhea 14160, 14159; KEGG R00138; MetaNetX MNXR103069

2. Inorganic diphosphatase (PPA), EC 3.6.1.1
   H2O + Diphosphate → H+ + 2 Phosphate  (cytosol)
   Genes: DHA2_8074-t26_1-p1 or DHA2_8163-t26_1-p1
   Rhea 24578, 24576; KEGG R00004; MetaNetX MNXR100808

3. Phosphoenolpyruvate carboxylase (PPC), EC 4.1.1.31
   CO2 + H2O + Phosphoenolpyruvate → H+ + Oxaloacetate + Phosphate  (cytosol)
   Rhea 23072, 23073; KEGG R00345; MetaNetX MNXR103096

4. Malate synthase (MALS), EC 2.3.3.9
   Acetyl-CoA + Glyoxylate + H2O → CoA + H+ + L-Malate  (cytosol)
   Rhea 18182, 18184; KEGG R00472; MetaNetX MNXR101347

5. Malic enzyme (NAD) (ME1), EC 1.1.1.39, 1.1.1.38
   L-Malate + NAD+ → CO2 + NADH + Pyruvate  (cytosol)
   Genes: DHA2_14285-t26_1-p1
   Rhea 12655, 12654; KEGG R00214; MetaNetX MNXR101446

Genes: DHA2_14285-t26_1-p1, DHA2_8074-t26_1-p1, DHA2_8163-t26_1-p1